One subsystem of 360115.5 (emmamglass/PATHGENN), a genome-scale metabolic model of Coxiella burnetii RSA 331: 10 reactions and 7 genes.
The model file names no subsystems; reactions are grouped by the subsystem or pathway that their identifiers have in BiGG, VMH, KEGG or MetaCyc, so a group may be only a fragment of its pathway.
Gene identifiers with a prefix, such as cbs:COXBURSA331_A0531, appear to be sequence matches in KEGG and can belong to other species.

1. 3-CH3-2-OXOBUTANOATE-OH-CH3-XFER-RXN, EC 2.1.2.11
   H2O + 3-Methyl-2-oxobutanoate + 5-10-Methylenetetrahydrofolate <-> 2-Dehydropantoate + Tetrahydrofolate  (cytosol)
   Genes: cbs:COXBURSA331_A0531

2. CoA:apo-[acyl-carrier-protein] pantetheinephosphotransferase, EC 2.7.8.-, 2.7.8.7
   apo-ACP + CoA <-> Adenosine 3-5-bisphosphate + ACP  (cytosol)
   Genes: cbu:CBU_0221 or grl:LPB144_03645

3. ATP:pantothenate 4'-phosphotransferase, EC 2.7.1.33, 2.7.1.34
   Pantetheine + ATP <-> Phosphopantetheine + ADP + H+  (cytosol)
   Genes: cbs:COXBURSA331_A0294

4. Pantetheine-Phosphate Adenylyltransferase, EC 2.7.7.3
   ATP + Phosphopantetheine -> PPi + Dephospho-CoA  (cytosol)
   Genes: cbu:CBU_0288

5. Dephospho-Coa Kinase, EC 2.7.1.24
   Dephospho-CoA + ATP -> ADP + CoA + H+  (cytosol)
   Genes: cbu:CBU_0152

6. ATP:pantothenate 4'-phosphotransferase, EC 2.7.1.33
   N-Pantothenoylcysteine + ATP <-> ADP + H+ + (R)-4'-Phosphopantothenoyl-L-cysteine  (cytosol)
   Genes: cbs:COXBURSA331_A0294

7. N-[(R)-4'-Phosphopantothenoyl]-L-cysteine carboxy-lyase, EC 4.1.1.36
   (R)-4'-Phosphopantothenoyl-L-cysteine + H+ -> Phosphopantetheine + CO2  (cytosol)
   Genes: cbs:COXBURSA331_A1061

8. ATP:pantothenate 4-phosphotransferase
   PAN [extracellular] + H2O [cytosol] + ATP [cytosol] -> ADP [cytosol] + Phosphate [cytosol] + H+ [cytosol] + PAN [cytosol]

9. ATP:pantothenate 4'-phosphotransferase, EC 2.7.1.33
   ATP + PAN <-> ADP + H+ + 4-phosphopantothenate  (cytosol)
   Genes: cbs:COXBURSA331_A0294

10. (R)-4'-Phosphopantothenate:L-Cysteine Ligase, EC 6.3.2.5
   4-phosphopantothenate + L-Cysteine + CTP -> PPi + CMP + 2 H+ + (R)-4'-Phosphopantothenoyl-L-cysteine  (cytosol)
   Genes: cbs:COXBURSA331_A1061

Subsystem: Pantothenate and CoA biosynthesis